One subsystem of SRR9222406.asm1 (Gibbons-Lab/2021_microbiome_course_data), a genome-scale metabolic model of an organism or community that the file does not name: 7 reactions and 6 genes.
The model file names no subsystems; reactions are grouped by the subsystem or pathway that their identifiers have in BiGG, VMH, KEGG or MetaCyc, so a group may be only a fragment of its pathway.

1. ABG4t2
   4-aminobenzoate-glutamate [extracellular space] + H+ [extracellular space] => 4-aminobenzoate-glutamate [cytosol] + H+ [cytosol]
   Genes: k141_398_21

2. CAt6
   Calcium [cytosol] + Sodium [extracellular space] <=> Calcium [extracellular space] + Sodium [cytosol]
   Genes: k141_370_166

3. GALt2_3
   Beta D-Galactose [extracellular space] + H+ [extracellular space] => Beta D-Galactose [cytosol] + H+ [cytosol]

4. NAt6
   H+ [extracellular space] + Sodium [extracellular space] => H+ [cytosol] + Sodium [cytosol]
   Genes: k141_691_75

5. D sorbitol transport in via proton symport
   H+ [extracellular space] + D-Sorbitol [extracellular space] => H+ [cytosol] + D-Sorbitol [cytosol]
   Genes: k141_192_64

6. XANt3
   Uracil [extracellular space] + Xanthine [extracellular space] => Uracil [cytosol] + Xanthine [cytosol]
   Genes: k141_182_57

7. Major Facilitator(MFS) TCDB:2.A.1.14.6
   Sodium [extracellular space] + Phosphate [extracellular space] => Sodium [cytosol] + Phosphate [cytosol]
   Genes: k141_761_191

Subsystem: Secondary transporters